Lysine Biosynthesis DAP Pathway in Staphylococcus aureus subsp. aureus N315
Subsystem of Staphylococcus aureus subsp. aureus N315 SEED model (ModelSEED/ProjectNotebooks), a genome-scale metabolic model of Staphylococcus aureus subsp. aureus N315. It holds 7 reactions and 7 genes.

1. N6-Acetyl-LL-2,6-diaminoheptanedioate amidohydrolase (rxn01972), EC 3.5.1.47
   H2O + N-acetyl-LL-2,6-diaminopimelate <=> Acetate + LL-2,6-Diaminopimelate  (cytosol)
   Genes: peg.1273

2. LL-2,6-Diaminoheptanedioate 2-epimerase (rxn01974), EC 5.1.1.7
   LL-2,6-Diaminopimelate <=> meso-2,6-Diaminopimelate  (cytosol)
   Genes: peg.1274

3. meso-2,6-Diaminoheptanedioate carboxy-lyase (rxn00313), EC 4.1.1.20
   H+ + meso-2,6-Diaminopimelate => CO2 + L-Lysine  (cytosol)
   Genes: peg.1275

4. L-Aspartate-4-semialdehyde hydro-lyase (adding pyruvate and (rxn01644), EC 4.2.1.52
   Pyruvate + L-Aspartate4-semialdehyde => 2 H2O + H+ + Dihydrodipicolinate  (cytosol)
   Genes: peg.1270

5. 2,3,4,5-Tetrahydrodipicolinate:NADP+ oxidoreductase (rxn02929), EC 1.3.1.26
   NADP + tetrahydrodipicolinate <=> NADPH + H+ + Dihydrodipicolinate  (cytosol)
   Genes: peg.1271

6. Acetyl-CoA:L-2,3,4,5-tetrahydrodipicolinate N2-acetyltransferase (rxn03030), EC 2.3.1.89
   H2O + Acetyl-CoA + tetrahydrodipicolinate <=> CoA + L-2-Acetamido-6-oxopimelate  (cytosol)
   Genes: peg.1272

7. Acetyl-L,L-diaminopimelate aminotransferase (rxn03086), EC 2.6.1.-
   2-Oxoglutarate + N-acetyl-LL-2,6-diaminopimelate <=> L-Glutamate + L-2-Acetamido-6-oxopimelate  (cytosol)
   Genes: peg.930

Genes: peg.1275, peg.1273, peg.1274, peg.1270, peg.1272, peg.1271, peg.930